Metabolic pathways - Achromobacter xylosoxidans NCTC10807 (part 6 of 10)
KEGG pathway axx01100
Organism: Achromobacter xylosoxidans NCTC10807 (Prokaryotes > Bacteria > Betaproteobacteria > Achromobacter)
The steps and any description are KEGG's general ones. This genome's genes are matched to them by orthology.

GABA (gamma-Aminobutyrate) shunt (module M00027, partly present):
(3) Succinate semialdehyde <=> Succinate. Succinate semialdehyde + NAD+ + H2O <=> Succinate + NADH + H+ (R00713, EC 1.2.1.16). Catalysed by succinate-semialdehyde dehydrogenase / glutarate-semialdehyde dehydrogenase: gabD_1 (ERS451415_03653), gabD_2 (ERS451415_04346), gabD_4 (ERS451415_06126). Alternatively: Succinate semialdehyde + NADP+ + H2O <=> Succinate + NADPH + H+ (R00714, EC 1.2.1.16, 1.2.1.79). Catalysed by succinate-semialdehyde dehydrogenase / glutarate-semialdehyde dehydrogenase: gabD_1, gabD_2, gabD_4.

Polyamine biosynthesis, arginine => agmatine => putrescine => spermidine (module M00133, partly present):
(1) L-Arginine <=> Agmatine. L-Arginine <=> Agmatine + CO2 (R00566, EC 4.1.1.19). Catalysed by arginine decarboxylase: cadA_3 (ERS451415_04188), adiA (ERS451415_05424).
(2) Agmatine <=> Putrescine. Reaction R01157. No gene is listed for this step.
(3) New starting compound: S-Adenosyl-L-methionine <=> S-Adenosylmethioninamine. S-Adenosyl-L-methionine + H+ <=> S-Adenosylmethioninamine + CO2 (R00178, EC 4.1.1.50). Catalysed by S-adenosylmethionine decarboxylase: speH (ERS451415_04647).
(4) S-Adenosylmethioninamine + Putrescine <=> Spermidine. S-Adenosylmethioninamine + Putrescine <=> 5'-Methylthioadenosine + Spermidine (R01920, EC 2.5.1.16). Catalysed by spermidine synthase: speE_1 (ERS451415_00260), speE_2 (ERS451415_03681), speE_3 (ERS451415_04652).

GABA biosynthesis, prokaryotes, putrescine => GABA (module M00136, partly present):
(1) Putrescine <=> gamma-L-Glutamylputrescine. Reaction R07414. No gene is listed for this step.
(2) gamma-L-Glutamylputrescine <=> gamma-Glutamyl-gamma-aminobutyraldehyde. gamma-L-Glutamylputrescine + H2O + Oxygen <=> gamma-Glutamyl-gamma-aminobutyraldehyde + Ammonia + Hydrogen peroxide (R07415, EC 1.4.3.-). Catalysed by gamma-glutamylputrescine oxidase: puuB_3 (ERS451415_04598).
(3) gamma-Glutamyl-gamma-aminobutyraldehyde <=> 4-(L-gamma-Glutamylamino)butanoate. gamma-Glutamyl-gamma-aminobutyraldehyde + NAD+ + H2O <=> 4-(L-gamma-Glutamylamino)butanoate + NADH + H+ (R07417, EC 1.2.1.99). Catalysed by 4-(gamma-glutamylamino)butanal dehydrogenase: puuC_1 (ERS451415_02058). Alternatively: gamma-Glutamyl-gamma-aminobutyraldehyde + NADP+ + H2O <=> 4-(L-gamma-Glutamylamino)butanoate + NADPH + H+ (R07418, EC 1.2.1.99). Catalysed by 4-(gamma-glutamylamino)butanal dehydrogenase: puuC_1.
(4) 4-(L-gamma-Glutamylamino)butanoate <=> 4-Aminobutanoate. Reaction R07419. No gene is listed for this step.

C1-unit interconversion, prokaryotes (module M00140, partly present):
(1) Tetrahydrofolate <=> 5,10-Methylenetetrahydrofolate. 5,10-Methylenetetrahydrofolate + Glycine + H2O <=> Tetrahydrofolate + L-Serine (R00945, EC 2.1.2.1). Catalysed by glycine hydroxymethyltransferase: glyA2 (ERS451415_00682).
(2) 5,10-Methylenetetrahydrofolate <=> 5,10-Methenyltetrahydrofolate. 5,10-Methylenetetrahydrofolate + NADP+ <=> 5,10-Methenyltetrahydrofolate + NADPH (R01220, EC 1.5.1.5). Catalysed by methylenetetrahydrofolate dehydrogenase (NADP+) / methenyltetrahydrofolate cyclohydrolase: folD (ERS451415_02397).
(3) 5,10-Methenyltetrahydrofolate <=> 10-Formyltetrahydrofolate. 5,10-Methenyltetrahydrofolate + H2O <=> 10-Formyltetrahydrofolate + H+ (R01655, EC 3.5.4.9). Catalysed by methylenetetrahydrofolate dehydrogenase (NADP+) / methenyltetrahydrofolate cyclohydrolase: folD.
(4) 10-Formyltetrahydrofolate <=> Tetrahydrofolate. Reaction R00943. No gene is listed for this step.

Isoleucine biosynthesis, pyruvate => 2-oxobutanoate (module M00535, partly present):
(1) Pyruvate <=> (R)-2-Methylmalate. Reaction R07399. No gene is listed for this step.
(2) (R)-2-Methylmalate <=> 2-Methylmaleate. (R)-2-Methylmalate <=> 2-Methylmaleate + H2O (R03896, EC 4.2.1.35). Catalysed by 3-isopropylmalate/(R)-2-methylmalate dehydratase large subunit: leuC_1, leuC_2; 3-isopropylmalate/(R)-2-methylmalate dehydratase small subunit: leuD_1, leuD_2.
(3) 2-Methylmaleate <=> D-erythro-3-Methylmalate. 2-Methylmaleate + H2O <=> D-erythro-3-Methylmalate (R03898, EC 4.2.1.35). Catalysed by 3-isopropylmalate/(R)-2-methylmalate dehydratase large subunit: leuC_1, leuC_2; 3-isopropylmalate/(R)-2-methylmalate dehydratase small subunit: leuD_1, leuD_2.
(4) D-erythro-3-Methylmalate <=> 2-Oxobutanoate. 2-Oxobutanoate + CO2 + NADH + H+ <=> D-erythro-3-Methylmalate + NAD+ (R00994, EC 1.1.1.85). Catalysed by 3-isopropylmalate dehydrogenase: leuB.

Catechol ortho-cleavage, catechol => 3-oxoadipate (module M00568, partly present):
(1) Catechol <=> cis,cis-Muconate. Reaction R00817. No gene is listed for this step.
(2) cis,cis-Muconate <=> (S)-5-Oxo-2,5-dihydrofuran-2-acetate (R06989, EC 5.5.1.1). Catalysed by muconate cycloisomerase: catB (ERS451415_03028).
(3) (S)-5-Oxo-2,5-dihydrofuran-2-acetate <=> 2-Oxo-2,3-dihydrofuran-5-acetate (R06990, EC 5.3.3.4). Catalysed by muconolactone D-isomerase: catC (ERS451415_05644).
(4) 2-Oxo-2,3-dihydrofuran-5-acetate <=> 3-Oxoadipate. 2-Oxo-2,3-dihydrofuran-5-acetate + H2O <=> 3-Oxoadipate (R02991, EC 3.1.1.24). Catalysed by 3-oxoadipate enol-lactonase: catD_2 (ERS451415_00378), catD_3 (ERS451415_05646).

C10-C20 isoprenoid biosynthesis, bacteria (module M00364, partly present):
(1) Dimethylallyl diphosphate + Isopentenyl diphosphate <=> Geranyl diphosphate. Dimethylallyl diphosphate + Isopentenyl diphosphate <=> Diphosphate + Geranyl diphosphate (R01658, EC 2.5.1.1). Catalysed by farnesyl diphosphate synthase: ispA (ERS451415_01710).
(2) Geranyl diphosphate + Isopentenyl diphosphate <=> trans,trans-Farnesyl diphosphate. Geranyl diphosphate + Isopentenyl diphosphate <=> Diphosphate + trans,trans-Farnesyl diphosphate (R02003, EC 2.5.1.10). Catalysed by farnesyl diphosphate synthase: ispA.
(3) trans,trans-Farnesyl diphosphate + Isopentenyl diphosphate <=> Geranylgeranyl diphosphate. Reaction R02061. No gene is listed for this step.

UDP-Glc biosynthesis, Glc => UDP-Glc (module M00549, partly present):
(1) alpha-D-Glucose <=> alpha-D-Glucose 6-phosphate. Reaction R01786 or R02189. No gene is listed for this step.
(2) alpha-D-Glucose 6-phosphate <=> D-Glucose 1-phosphate. D-Glucose 1-phosphate <=> alpha-D-Glucose 6-phosphate (R00959, EC 5.4.2.2). Catalysed by phosphomannomutase / phosphoglucomutase: algC_1, algC_2.
(3) D-Glucose 1-phosphate <=> UDP-glucose. UTP + D-Glucose 1-phosphate <=> Diphosphate + UDP-glucose (R00289, EC 2.7.7.9). Catalysed by UTP--glucose-1-phosphate uridylyltransferase: gtaB_1 (ERS451415_01022), gtaB_2 (ERS451415_01330).

Galactose degradation, Leloir pathway, galactose => alpha-D-glucose-1P (module M00632, partly present):
(1) D-Galactose <=> alpha-D-Galactose (R10619, EC 5.1.3.3). Catalysed by aldose 1-epimerase: ERS451415_04479.
(2) alpha-D-Galactose <=> alpha-D-Galactose 1-phosphate. Reaction R01092. No gene is listed for this step.
(3) alpha-D-Galactose 1-phosphate + UDP-glucose <=> UDP-alpha-D-galactose + D-Glucose 1-phosphate. Reaction R00955. No gene is listed for this step.
(4) UDP-alpha-D-galactose <=> UDP-glucose. UDP-glucose <=> UDP-alpha-D-galactose (R00291, EC 5.1.3.2). Catalysed by UDP-glucose 4-epimerase: galE (ERS451415_04350), strE_3 (ERS451415_05535), strE_5 (ERS451415_06054).

Hydroxyproline degradation, trans-4-hydroxy-L-proline => 2-oxoglutarate (module M00948, partly present):
(1) Hydroxyproline <=> cis-4-Hydroxy-D-proline. Reaction R03296. No gene is listed for this step.
(2) cis-4-Hydroxy-D-proline <=> 1-Pyrroline-4-hydroxy-2-carboxylate. Reaction R11428. No gene is listed for this step.
(3) 1-Pyrroline-4-hydroxy-2-carboxylate <=> 2,5-Dioxopentanoate. 1-Pyrroline-4-hydroxy-2-carboxylate + H2O <=> 2,5-Dioxopentanoate + Ammonia (R02280, EC 3.5.4.22). Catalysed by 1-pyrroline-4-hydroxy-2-carboxylate deaminase: dapA_3, dapA_1 (ERS451415_00740).
(4) 2,5-Dioxopentanoate <=> 2-Oxoglutarate. 2,5-Dioxopentanoate + NADP+ + H2O <=> 2-Oxoglutarate + NADPH + H+ (R00264, EC 1.2.1.26, 1.2.1.3). Catalysed by aldehyde dehydrogenase (NAD+): puuC_2 (ERS451415_02338); 2,5-dioxopentanoate dehydrogenase: aldH (ERS451415_02953).

Guanine ribonucleotide degradation, GMP => Urate (module M00959, partly present):
(1) GMP <=> Guanosine. GMP + H2O <=> Guanosine + Orthophosphate (R01227, EC 3.1.3.5). Catalysed by 5'-nucleotidase: ERS451415_05613; 5'/3'-nucleotidase: surE; 5'-nucleotidase / UDP-sugar diphosphatase: ERS451415_00287.
(2) Guanosine <=> Guanine. Guanosine + Orthophosphate <=> Guanine + alpha-D-Ribose 1-phosphate (R02147, EC 2.4.2.1). Catalysed by purine-nucleoside/S-methyl-5'-thioadenosine phosphorylase / adenosine deaminase: yfiH.
(3) Guanine <=> Xanthine. Reaction R01676. No gene is listed for this step.
(4) Xanthine <=> Urate. Reaction R02103 or R02107. No gene is listed for this step.

GDP-DDmanHep biosynthesis, sedoheptulose-7P => GDP-DDmanHep (module M01028, partly present):
(1) Sedoheptulose 7-phosphate <=> D-glycero-alpha-D-manno-Heptose 7-phosphate (R09769, EC 5.3.1.28). Catalysed by D-sedoheptulose 7-phosphate isomerase: gmhA.
(2) D-glycero-alpha-D-manno-Heptose 7-phosphate <=> D-glycero-alpha-D-manno-Heptose 1,7-bisphosphate. Reaction R09770. No gene is listed for this step.
(3) D-glycero-alpha-D-manno-Heptose 1,7-bisphosphate <=> D-glycero-alpha-D-manno-Heptose 1-phosphate. D-glycero-alpha-D-manno-Heptose 1,7-bisphosphate + H2O <=> D-glycero-alpha-D-manno-Heptose 1-phosphate + Orthophosphate (R09771, EC 3.1.3.83). Catalysed by D-glycero-D-manno-heptose 1,7-bisphosphate phosphatase: gmhB_1, gmhB_2.
(4) D-glycero-alpha-D-manno-Heptose 1-phosphate <=> GDP-D-glycero-alpha-D-manno-heptose. Reaction R09772. No gene is listed for this step.

UDP-Xyl/L-Ara biosynthesis, UDP-Glc => UDP-Xyl => UDP-L-Ala (module M00997, partly present):
(1) UDP-glucose <=> UDP-glucuronate. UDP-glucose + H2O + 2 NAD+ <=> UDP-glucuronate + 2 NADH + 2 H+ (R00286, EC 1.1.1.22). Catalysed by UDPglucose 6-dehydrogenase: tuaD_1 (ERS451415_00244).
(2) UDP-glucuronate <=> UDP-D-xylose. UDP-glucuronate <=> UDP-D-xylose + CO2 (R01384, EC 4.1.1.35). Catalysed by UDP-glucuronate decarboxylase: strE_1 (ERS451415_04209).
(3) UDP-D-xylose <=> UDP-L-arabinose. Reaction R01473. No gene is listed for this step.

Dimethylsulfoniopropionate (DMSP) degradation, demethylation pathway, DMSP => methanethiol (module M00990, partly present):
(1) S,S-Dimethyl-beta-propiothetin <=> 3-(Methylthio)propanoate. Reaction R10333. No gene is listed for this step.
(2) 3-(Methylthio)propanoate <=> 3-(Methylthio)propanoyl-CoA. ATP + 3-(Methylthio)propanoate + CoA <=> AMP + Diphosphate + 3-(Methylthio)propanoyl-CoA (R10820, EC 6.2.1.44). Catalysed by 3-(methylthio)propionyl---CoA ligase: menE (ERS451415_00103), fadD_4 (ERS451415_02171), fadD_10 (ERS451415_04802), fadK_2 (ERS451415_05289).
(3) 3-(Methylthio)propanoyl-CoA <=> 3-(Methylthio)acryloyl-CoA. 3-(Methylthio)propanoyl-CoA + Acceptor <=> 3-(Methylthio)acryloyl-CoA + Reduced acceptor (R11130, EC 1.3.99.41). Catalysed by 3-(methylsulfanyl)propanoyl-CoA dehydrogenase: ERS451415_01629, ERS451415_02170, ERS451415_04796.
(4) 3-(Methylthio)acryloyl-CoA <=> Methanethiol + Acetaldehyde. Reaction R10936. No gene is listed for this step.

Further reactions:
- Delta7-Avenasterol <=> 5-Dehydroavenasterol. Delta7-Avenasterol + 2 Ferrocytochrome b5 + Oxygen + 2 H+ <=> 5-Dehydroavenasterol + 2 Ferricytochrome b5 + 2 H2O (R07486, EC 1.14.19.20). Catalysed by Delta7-sterol 5-desaturase: ERS451415_06070.
- Episterol <=> 5-Dehydroepisterol. Episterol + 2 Ferrocytochrome b5 + Oxygen + 2 H+ <=> 5-Dehydroepisterol + 2 Ferricytochrome b5 + 2 H2O (R07491, EC 1.14.19.20). Catalysed by Delta7-sterol 5-desaturase: ERS451415_06070.
- 3-Hydroxypropionyl-CoA <=> Propenoyl-CoA. 3-Hydroxypropionyl-CoA <=> Propenoyl-CoA + H2O (R03045, EC 4.2.1.17). Catalysed by enoyl-CoA hydratase: echA8_1; 3-hydroxyacyl-CoA dehydrogenase / enoyl-CoA hydratase / 3-hydroxybutyryl-CoA epimerase: fadJ_2.
- (3S)-Citramalyl-CoA <=> Acetyl-CoA + Pyruvate (R00237, EC 4.1.3.25). Catalysed by (S)-citramalyl-CoA lyase: ERS451415_00904.
- Lathosterol <=> 7-Dehydrocholesterol. Lathosterol + 2 Ferrocytochrome b5 + Oxygen + 2 H+ <=> 7-Dehydrocholesterol + 2 Ferricytochrome b5 + 2 H2O (R07215, EC 1.14.19.20). Catalysed by Delta7-sterol 5-desaturase: ERS451415_06070.
- 2-Hydroxymuconate semialdehyde <=> 2-Hydroxymuconate. 2-Hydroxymuconate semialdehyde + NAD+ + H2O <=> 2-Hydroxymuconate + NADH + H+ (R02762, EC 1.2.1.85). Catalysed by aminomuconate-semialdehyde/2-hydroxymuconate-6-semialdehyde dehydrogenase: amnC.
- 2-Hydroxymuconate <=> gamma-Oxalocrotonate (R03966, EC 5.3.2.6). Catalysed by 4-oxalocrotonate tautomerase: ERS451415_01684, xylH_2 (ERS451415_04679).
- 2-Hydroxy-5-methyl-cis,cis-muconic semialdehyde <=> 2-Hydroxy-5-methyl-cis,cis-muconate. 2-Hydroxy-5-methyl-cis,cis-muconic semialdehyde + NAD+ + H2O <=> 2-Hydroxy-5-methyl-cis,cis-muconate + NADH + H+ (R05353, EC 1.2.1.85). Catalysed by aminomuconate-semialdehyde/2-hydroxymuconate-6-semialdehyde dehydrogenase: amnC.
- 2-Hydroxy-5-methyl-cis,cis-muconate <=> 2-Oxo-5-methyl-cis-muconate (R05389, EC 5.3.2.6). Catalysed by 4-oxalocrotonate tautomerase: ERS451415_01684, xylH_2.
- 3-Oxo-OPC8-CoA <=> OPC6-CoA. OPC6-CoA + Acetyl-CoA <=> CoA + 3-Oxo-OPC8-CoA (R07891, EC 2.3.1.16). Catalysed by acetyl-CoA acyltransferase: pcaF_1, pcaF_4.
- 3-Oxo-OPC6-CoA <=> OPC4-CoA. OPC4-CoA + Acetyl-CoA <=> CoA + 3-Oxo-OPC6-CoA (R07895, EC 2.3.1.16). Catalysed by acetyl-CoA acyltransferase: pcaF_1, pcaF_4.
- 3-Oxo-OPC4-CoA <=> (+)-7-Isojasmonic acid CoA. (+)-7-Isojasmonic acid CoA + Acetyl-CoA <=> CoA + 3-Oxo-OPC4-CoA (R07899, EC 2.3.1.16). Catalysed by acetyl-CoA acyltransferase: pcaF_1, pcaF_4.
- Acetoacetyl-CoA <=> (R)-3-Hydroxybutanoyl-CoA. (R)-3-Hydroxybutanoyl-CoA + NADP+ <=> Acetoacetyl-CoA + NADPH + H+ (R01977, EC 1.1.1.36). Catalysed by acetoacetyl-CoA reductase: fabG_7 (ERS451415_01326), fabG_9 (ERS451415_01563), fabG_29 (ERS451415_05454).
- 2-Oxoglutarate <=> L-Glutamate. L-Glutamate + NADP+ + H2O <=> 2-Oxoglutarate + Ammonia + NADPH + H+ (R00248, EC 1.4.1.13, 1.4.1.3, 1.4.1.4). Catalysed by glutamate dehydrogenase (NAD(P)+): gdhA_1 (ERS451415_02525); glutamate dehydrogenase (NADP+): gdhA_2 (ERS451415_05925); glutamate synthase (NADPH) large chain: gltB_1 (ERS451415_00219); glutamate synthase (NADPH) small chain: gltD (ERS451415_00218).
- D-Erythrose 4-phosphate + Glycerone phosphate <=> Sedoheptulose 1,7-bisphosphate. Sedoheptulose 1,7-bisphosphate <=> Glycerone phosphate + D-Erythrose 4-phosphate (R01829, EC 4.1.2.13). Catalysed by fructose-bisphosphate aldolase, class II: fda.
- 5'-Methylthioadenosine <=> S-Methyl-5-thio-D-ribose 1-phosphate. 5'-Methylthioadenosine + Orthophosphate <=> Adenine + S-Methyl-5-thio-D-ribose 1-phosphate (R01402, EC 2.4.2.28). Catalysed by purine-nucleoside/S-methyl-5'-thioadenosine phosphorylase / adenosine deaminase: yfiH.
- 1,2-Dihydroxy-5-(methylthio)pent-1-en-3-one <=> 4-Methylthio-2-oxobutanoic acid. 1,2-Dihydroxy-5-(methylthio)pent-1-en-3-one + Oxygen <=> 4-Methylthio-2-oxobutanoic acid + Formate (R07364, EC 1.13.11.54). Catalysed by 1,2-dihydroxy-3-keto-5-methylthiopentene dioxygenase: mtnD (ERS451415_05675).
- 4-Methylthio-2-oxobutanoic acid <=> L-Methionine. 4-Methylthio-2-oxobutanoic acid + L-Glutamate <=> L-Methionine + 2-Oxoglutarate (R07396, EC 2.6.1.57). Catalysed by aromatic-amino-acid transaminase: tyrB.
- Geranylgeranyl diphosphate <=> Prephytoene diphosphate. 2 Geranylgeranyl diphosphate <=> Diphosphate + Prephytoene diphosphate (R02065, EC 2.5.1.32). Catalysed by 15-cis-phytoene synthase: crtM_2 (ERS451415_03963).
- Prephytoene diphosphate <=> 15-cis-Phytoene. Prephytoene diphosphate <=> Diphosphate + 15-cis-Phytoene (R04218, EC 2.5.1.32). Catalysed by 15-cis-phytoene synthase: crtM_2.
- trans-Anhydromevalonate 5-phosphate <=> Isopentenyl phosphate. trans-Anhydromevalonate 5-phosphate <=> Isopentenyl phosphate + CO2 (R12895, EC 4.1.1.126). Catalysed by flavin prenyltransferase: bsdB.
- Phosphoenolpyruvate <=> Pyruvate. ATP + Pyruvate <=> ADP + Phosphoenolpyruvate (R00200, EC 2.7.1.40). Catalysed by pyruvate kinase: pykA (ERS451415_00873).
- (5S,6S)-6-Amino-5-hydroxycyclohexa-1,3-diene-1-carboxylate <=> (1R,6S)-6-Amino-5-oxocyclohex-2-ene-1-carboxylate (R09707, EC 5.3.3.17). Catalysed by trans-2,3-dihydro-3-hydroxyanthranilate isomerase: phzF_2 (ERS451415_02093).
- 5-Oxopentanoate <=> Glutarate. 5-Oxopentanoate + NAD+ + H2O <=> Glutarate + NADH + H+ (R02401, EC 1.2.1.20). Catalysed by succinate-semialdehyde dehydrogenase / glutarate-semialdehyde dehydrogenase: gabD_1, gabD_2, gabD_4.
- Glutarate <=> Glutaryl-CoA. Glutarate + Succinyl-CoA <=> Glutaryl-CoA + Succinate (R13035, EC 2.8.3.-). Catalysed by glutaryl-CoA transferase: frc_1 (ERS451415_00436).
- Glutaryl-CoA <=> Crotonoyl-CoA. Glutaryl-CoA + Electron-transferring flavoprotein <=> Crotonoyl-CoA + Reduced electron-transferring flavoprotein + CO2 (R02488, EC 1.3.8.6). Catalysed by glutaryl-CoA dehydrogenase: ERS451415_04881.
- D-Lysine <=> 6-Amino-2-oxohexanoate (R13034). Catalysed by D-lysine oxidase: thiO_6 (ERS451415_02772).
- L-2-Aminoadipate 6-semialdehyde <=> L-2-Aminoadipate (R13037). Catalysed by L-aminoadipate-semialdehyde dehydrogenase: gabD_3 (ERS451415_04603).
- L-2-Aminoadipate <=> 2-Oxoadipate. L-2-Aminoadipate + 2-Oxoglutarate <=> 2-Oxoadipate + L-Glutamate (R01939, EC 2.6.1.39). Catalysed by 2-aminoadipate transaminase: lysN_4 (ERS451415_05871), lysN_5 (ERS451415_06073).
- Hydroxypyruvate <=> D-Glycerate. D-Glycerate + NAD+ <=> Hydroxypyruvate + NADH + H+ (R01388, EC 1.1.1.81). Catalysed by glyoxylate/hydroxypyruvate reductase: ghrA_1 (ERS451415_00031), ghrA_2 (ERS451415_00770).
- D-Glycerate <=> 2-Phospho-D-glycerate. D-Glycerate + ATP <=> 2-Phospho-D-glycerate + ADP (R08572, EC 2.7.1.165). Catalysed by glycerate 2-kinase: glxK (ERS451415_00872).
- 2-Phosphoglycolate <=> Glycolate. 2-Phosphoglycolate + H2O <=> Glycolate + Orthophosphate (R01334, EC 3.1.3.18). Catalysed by phosphoglycolate phosphatase: gph_1 (ERS451415_00367), ppaX (ERS451415_01441), gph_3 (ERS451415_05863).
- Glycolate + Oxygen <=> Glyoxylate + Hydrogen peroxide (R00475, EC 1.1.3.15). Catalysed by glycolate dehydrogenase FAD-linked subunit: ERS451415_01786; glycolate dehydrogenase FAD-binding subunit: ERS451415_01787; glycolate dehydrogenase iron-sulfur subunit: lutA (ERS451415_01788).
- Glyoxylate + L-Glutamate <=> 2-Oxoglutarate + Glycine. Glycine + 2-Oxoglutarate <=> Glyoxylate + L-Glutamate (R00372, EC 2.6.1.-). Catalysed by 2-aminoadipate transaminase: lysN_4, lysN_5.
- Glyoxylate <=> Glycine. L-Alanine + Glyoxylate <=> Pyruvate + Glycine (R00369, EC 2.6.1.-). Catalysed by 2-aminoadipate transaminase: lysN_4, lysN_5.
- Hydroxypyruvate <=> D-Glycerate. D-Glycerate + NADP+ <=> Hydroxypyruvate + NADPH + H+ (R01392, EC 1.1.1.79, 1.1.1.81). Catalysed by glyoxylate/hydroxypyruvate reductase: ghrA_1, ghrA_2.
- 4-Hydroxy-2,2'-bipyrrole-5-carbaldehyde <=> 4-Methoxy-2,2'-bipyrrole-5-carbaldehyde. 4-Hydroxy-2,2'-bipyrrole-5-carbaldehyde + S-Adenosyl-L-methionine <=> 4-Methoxy-2,2'-bipyrrole-5-carbaldehyde + S-Adenosyl-L-homocysteine (R11670, EC 2.1.1.-). Catalysed by 4-hydroxy-2,2'-bipyrrole-5-carbaldehyde O-methyltransferase: ERS451415_03683.
- D-Ribulose 1-phosphate <=> Glycerone phosphate. D-Ribulose 1-phosphate <=> Glycerone phosphate + Glycolaldehyde (R12696, EC 4.1.2.17). Catalysed by L-fuculose-phosphate aldolase: fucA_1 (ERS451415_02286), fucA_3 (ERS451415_04146).
- Demethylmenaquinol <=> Menaquinol. Demethylmenaquinol + S-Adenosyl-L-methionine <=> Menaquinol + S-Adenosyl-L-homocysteine (R09736, EC 2.1.1.163). Catalysed by demethylmenaquinone methyltransferase / 2-methoxy-6-polyprenyl-1,4-benzoquinol methylase: ubiE.
- Cob(II)yrinate a,c diamide <=> Adenosyl cobyrinate a,c diamide. 2 ATP + 2 Cob(II)yrinate a,c diamide + [Reduced NADPH---hemoprotein reductase] <=> 2 Triphosphate + 2 Adenosyl cobyrinate a,c diamide + [Oxidized NADPH---hemoprotein reductase] (R12184, EC 2.5.1.17). Catalysed by cob(I)alamin adenosyltransferase: yvqK (ERS451415_06005).
- trans-Cinnamate <=> cis-3-(3-Carboxyethenyl)-3,5-cyclohexadiene-1,2-diol. trans-Cinnamate + Oxygen + NADH + H+ <=> cis-3-(3-Carboxyethenyl)-3,5-cyclohexadiene-1,2-diol + NAD+ (R06783, EC 1.14.12.19). Catalysed by 3-phenylpropionate/trans-cinnamate dioxygenase ferredoxin reductase component: thcD_2 (ERS451415_02891).
- trans-3-Hydroxycinnamate <=> trans-2,3-Dihydroxycinnamate. trans-3-Hydroxycinnamate + Oxygen + NADH + H+ <=> trans-2,3-Dihydroxycinnamate + H2O + NAD+ (R06787, EC 1.14.13.127). Catalysed by 3-(3-hydroxy-phenyl)propionate hydroxylase: mhpA_1 (ERS451415_00865), mhpA_2 (ERS451415_05371), mhpA_3 (ERS451415_05492).
- trans-2,3-Dihydroxycinnamate <=> 2-Hydroxy-6-ketononatrienedioate. trans-2,3-Dihydroxycinnamate + Oxygen <=> 2-Hydroxy-6-ketononatrienedioate (R06788, EC 1.13.11.16). Catalysed by 2,3-dihydroxyphenylpropionate 1,2-dioxygenase: mhpB (ERS451415_04169).
- 3,4-Dihydroxy-L-phenylalanine <=> 4,5-seco-Dopa. 3,4-Dihydroxy-L-phenylalanine + Oxygen <=> 4,5-seco-Dopa (R08836, EC 1.13.11.-). Catalysed by 4,5-DOPA dioxygenase extradiol: ygiD (ERS451415_04312).
- Coproporphyrin III <=> Fe-coproporphyrin III. Fe-coproporphyrin III + 2 H+ <=> Coproporphyrin III + Fe2+ (R11329, EC 4.99.1.9). Catalysed by protoporphyrin/coproporphyrin ferrochelatase: hemH.
- Oxaloacetate <=> L-Aspartate. L-Aspartate + 2-Oxoglutarate <=> Oxaloacetate + L-Glutamate (R00355, EC 2.6.1.1). Catalysed by aspartate aminotransferase: ERS451415_00614, aspC_1, aspC_3.
- N-Acetyl-L-citrulline <=> L-Citrulline. N-Acetyl-L-citrulline + H2O <=> Acetate + L-Citrulline (R09107, EC 3.5.1.16). Catalysed by acetylornithine deacetylase: argE_1, ERS451415_03639, ERS451415_04252, argE_3.
- Anthraniloyl-CoA <=> 2-Methylquinolin-4-ol. Anthraniloyl-CoA + 2 Malonyl-CoA <=> 2-Methylquinolin-4-ol + 3 CO2 + 3 CoA (R12049, EC 2.3.1.-). Catalysed by acyl carrier protein: acpP (ERS451415_01453), acpM (ERS451415_02148), ERS451415_02149.
- Indoleglycerol phosphate <=> Indole. Indoleglycerol phosphate <=> Indole + D-Glyceraldehyde 3-phosphate (R02340, EC 4.2.1.20). Catalysed by tryptophan synthase alpha chain: trpA_1, trpA_2; tryptophan synthase beta chain: trpB_1, trpB_2.
- Acetate <=> Acetyl-CoA. ATP + Acetate + CoA <=> AMP + Diphosphate + Acetyl-CoA (R00235, EC 6.2.1.1). Catalysed by acetyl-CoA synthetase: acsA_2 (ERS451415_01485), bclA_2 (ERS451415_01515), bclA_3 (ERS451415_02194).
- L-Gulonate <=> L-Gulono-1,4-lactone. L-Gulono-1,4-lactone + H2O <=> L-Gulonate (R02933, EC 3.1.1.17). Catalysed by gluconolactonase: gnl_1 (ERS451415_02950), ERS451415_04009.
- 5,10-Methylenetetrahydrofolate <=> 5-Methyltetrahydrofolate. 5-Methyltetrahydrofolate + NAD+ <=> 5,10-Methylenetetrahydrofolate + NADH + H+ (R07168, EC 1.5.1.54). Catalysed by methylenetetrahydrofolate reductase (NADH): ERS451415_03372, metF (ERS451415_05974).
- Phosphoenolpyruvate <=> 3-Phosphonopyruvate (R00661, EC 5.4.2.9). Catalysed by phosphoenolpyruvate phosphomutase: pphA_2 (ERS451415_04691).
- Thiamin monophosphate <=> Thiamine. Thiamin monophosphate + H2O <=> Thiamine + Orthophosphate (R02135, EC 3.1.3.100). Catalysed by ribosome biogenesis GTPase / thiamine phosphate phosphatase: rsgA (ERS451415_01643).
- UDP-N-acetyl-alpha-D-glucosamine <=> UDP-2-acetamido-4-dehydro-2,6-dideoxyglucose. UDP-N-acetyl-alpha-D-glucosamine <=> UDP-2-acetamido-4-dehydro-2,6-dideoxyglucose + H2O (R10266, EC 4.2.1.135). Catalysed by UDP-N-acetylglucosamine 4,6-dehydratase: capD (ERS451415_06032).
- 2-trans,6-trans-Farnesal <=> Farnesoic acid. 2-trans,6-trans-Farnesal + NAD+ + H2O <=> Farnesoic acid + NADH + H+ (R08146, EC 1.2.1.3). Catalysed by aldehyde dehydrogenase (NAD+): puuC_2.
- 3-Ureidopropionate <=> beta-Alanine. 3-Ureidopropionate + H2O <=> beta-Alanine + CO2 + Ammonia (R00905, EC 3.5.1.6). Catalysed by beta-ureidopropionase / N-carbamoyl-L-amino-acid hydrolase: amaB_1 (ERS451415_01540), amaB_2 (ERS451415_02059), amaB_3 (ERS451415_02189), amaB_4 (ERS451415_05477).
- (R)-3-Ureidoisobutyrate <=> (R)-3-Amino-2-methylpropanoate. (R)-3-Ureidoisobutyrate + H2O <=> (R)-3-Amino-2-methylpropanoate + CO2 + Ammonia (R04666, EC 3.5.1.6). Catalysed by beta-ureidopropionase / N-carbamoyl-L-amino-acid hydrolase: amaB_1, amaB_2, amaB_3, amaB_4.
- Naphthalene <=> cis-1,2-Dihydronaphthalene-1,2-diol. Naphthalene + Oxygen + NADH + H+ <=> cis-1,2-Dihydronaphthalene-1,2-diol + NAD+ (R02968, EC 1.14.12.12). Catalysed by naphthalene 1,2-dioxygenase ferredoxin component: ndoA_1 (ERS451415_00955), ndoA_2 (ERS451415_02890).
- Urate <=> 5-Hydroxyisourate. Urate + NADH + H+ + Oxygen <=> 5-Hydroxyisourate + NAD+ + H2O (R09514, EC 1.14.13.113). Catalysed by FAD-dependent urate hydroxylase: ERS451415_03541.
- (S)-Allantoin <=> Allantoate. (S)-Allantoin + H2O <=> Allantoate (R02425, EC 3.5.2.5). Catalysed by allantoinase: lhyD (ERS451415_05476); allantoinase: ERS451415_01541.
- L-Threonine <=> 2-Oxobutanoate. L-Threonine <=> 2-Oxobutanoate + Ammonia (R00996, EC 4.3.1.19). Catalysed by threonine dehydratase: tdcB_2 (ERS451415_01286), ilvA_1 (ERS451415_02960), ilvA_3 (ERS451415_05877).
- 7,8-Dihydroneopterin 3'-triphosphate <=> 6-Pyruvoyltetrahydropterin. 7,8-Dihydroneopterin 3'-triphosphate <=> 6-Pyruvoyltetrahydropterin + Triphosphate (R04286, EC 4.2.3.12). Catalysed by 6-pyruvoyltetrahydropterin/6-carboxytetrahydropterin synthase: ERS451415_03136.
- Ammonia <=> L-Glutamine. ATP + L-Glutamate + Ammonia <=> ADP + Orthophosphate + L-Glutamine (R00253, EC 6.3.1.2). Catalysed by glutamine synthetase: glnA_2 (ERS451415_06173).
- (2R)-3-Sulfolactate <=> 3-Sulfopyruvate. (2R)-3-Sulfolactate + NAD+ <=> 3-Sulfopyruvate + NADH + H+ (R07136, EC 1.1.1.37). Catalysed by malate dehydrogenase: mdh_2.
- L-Arginine <=> L-Ornithine + Urea. L-Arginine + H2O <=> L-Ornithine + Urea (R00551, EC 3.5.3.1). Catalysed by arginase: rocF (ERS451415_02759).
- Propanoyl-CoA <=> Propenoyl-CoA. Electron-transferring flavoprotein + Propanoyl-CoA <=> Reduced electron-transferring flavoprotein + Propenoyl-CoA (R04432, EC 1.3.8.1). Catalysed by butyryl-CoA dehydrogenase: ERS451415_02586.
- 3-Oxopropanoate <=> Acetyl-CoA. 3-Oxopropanoate + CoA + NAD+ <=> Acetyl-CoA + CO2 + NADH + H+ (R00705, EC 1.2.1.18, 1.2.1.27). Catalysed by malonate-semialdehyde dehydrogenase (acetylating) / methylmalonate-semialdehyde dehydrogenase: mmsA_1 (ERS451415_01478), mmsA_2 (ERS451415_05409).
- 3-Oxopropanoate <=> Acetyl-CoA. 3-Oxopropanoate + CoA + NADP+ <=> Acetyl-CoA + CO2 + NADPH + H+ (R00706, EC 1.2.1.18). Catalysed by malonate-semialdehyde dehydrogenase (acetylating) / methylmalonate-semialdehyde dehydrogenase: mmsA_1, mmsA_2.
- 2-Hydroxycyclohexane-1-carbonyl-CoA <=> 2-Oxocyclohexane-1-carbonyl-CoA. 2-Hydroxycyclohexane-1-carbonyl-CoA + NAD+ <=> 2-Oxocyclohexane-1-carbonyl-CoA + NADH + H+ (R05582, EC 1.1.1.-). Catalysed by 2-hydroxycyclohexanecarboxyl-CoA dehydrogenase: fabG_25 (ERS451415_04801), fabG_33 (ERS451415_05652).
- 2-Oxocyclohexane-1-carbonyl-CoA <=> Pimeloyl-CoA. 2-Oxocyclohexane-1-carbonyl-CoA + H2O <=> Pimeloyl-CoA (R05592, EC 3.1.2.-). Catalysed by 2-ketocyclohexanecarboxyl-CoA hydrolase: menB (ERS451415_04800).
- D-Altronate <=> 2-Dehydro-3-deoxy-D-gluconate. D-Altronate <=> 2-Dehydro-3-deoxy-D-gluconate + H2O (R01540, EC 4.2.1.7). Catalysed by altronate dehydratase small subunit: ERS451415_04275; altronate dehydratase large subunit: garD_3 (ERS451415_04276).
- Acetoacetate <=> (R)-3-Hydroxybutanoate. (R)-3-Hydroxybutanoate + NAD+ <=> Acetoacetate + NADH + H+ (R01361, EC 1.1.1.30). Catalysed by 3-hydroxybutyrate dehydrogenase: bdhA_1 (ERS451415_01275), bdhA_3 (ERS451415_05957).
- (Z)-3-Ureidoacrylate peracid <=> (Z)-3-Peroxyaminoacrylate. (Z)-3-Ureidoacrylate peracid + H2O <=> (Z)-3-Peroxyaminoacrylate + Carbamate (R09947, EC 3.5.1.110). Catalysed by ureidoacrylate peracid hydrolase: rutB (ERS451415_00658).
- L-Serine <=> Pyruvate. L-Serine <=> Pyruvate + Ammonia (R00220, EC 4.3.1.17, 4.3.1.19). Catalysed by L-serine dehydratase: sdaA (ERS451415_01694); threonine dehydratase: tdcB_2, ilvA_1, ilvA_3.
- 3-Aminopropanal <=> beta-Alanine. 3-Aminopropanal + NAD+ + H2O <=> beta-Alanine + NADH + H+ (R00904, EC 1.2.1.3). Catalysed by aldehyde dehydrogenase (NAD+): puuC_2.
- 8-Amino-7-(carboxyamino)nonanoate <=> Dethiobiotin. 8-Amino-7-(carboxyamino)nonanoate + ATP <=> Dethiobiotin + ADP + Orthophosphate (R12934, EC 6.3.3.3). Catalysed by dethiobiotin synthetase: bioD.
